RA7 (SystemsBioinformatics/pub-data): syringate degradation
Organism: Pseudomonas putida KT2440
3 reactions and 4 genes.

reaction | equation | compartment | EC | gene rule | PMID
3-O-methylgallate O-demethylase | 3-O-methylgallate + H4PteGlun → 5-METHYL-THF-GLU-N + gallate | system | - | PP_1944 | 15743951
2-pyrone-4,6-dicarboxylate hydrolase | 2-pyrone-4,6-dicarboxylate + H2O → (1E)-4-oxobut-1-ene-1,2,4-tricarboxylate + H+ | system | 3.1.1.57 | PP_1699 | -
4-oxalomesaconate tautomerase | (1E)-4-oxobut-1-ene-1,2,4-tricarboxylate ⇌ (1E,3E)-4-hydroxybuta-1,3-diene-1,2,4-tricarboxylate | system | 5.3.2.8 | PP_2055 or PP_2513 | -

Genes: PP_2055, PP_2513, PP_1944, PP_1699